AGORA2 Acinetobacter sp WC 323: Reactions with no subsystem
Organism: Acinetobacter sp WC 323
19 reactions and 6 genes.

- ADP [cytosol] + 4 proton [periplasm] + hydrogenphosphate [cytosol] -> ATP [cytosol] + Water [cytosol] + 3 proton [cytosol]. ATP synthase (four protons for one ATP), periplasmatic, no gene assigned.
- 2 proton [cytosol] + 0.5 O2 [cytosol] + Ubiquinol-8 [cytosol] -> Water [cytosol] + 2 proton [periplasm] + Ubiquinone-8 [cytosol]. cytochrome oxidase bd (ubiquinol-8: 2 protons), periplasmatic, no gene assigned.
- Reduced FMN + Isethionic acid + O2 -> FMN + glycolaldehyde + Water + proton + Sulfite in the cytosol. FMNH2-dependent monooxygenase (EC 1.14.14.5), encoded by ACINWC323_RS00205.
- Reduced FMN + methanesulfonate + O2 -> formaldehyde + FMN + Water + proton + Sulfite in the cytosol. FMNH2-dependent monooxygenase (methanesulfonate) (EC 1.14.14.34, 1.14.14.5, 1.14.14.), encoded by ACINWC323_RS00205.
- ethanesulfonate + Reduced FMN + O2 -> Acetaldehyde + FMN + Water + proton + Sulfite in the cytosol. FMNH2-dependent monooxygenase (ethanesulfonate), encoded by ACINWC323_RS00205.
- butanesulfonate + Reduced FMN + O2 -> Butanal + FMN + Water + proton + Sulfite in the cytosol. FMNH2-dependent monooxygenase (butanesulfonate) (EC 1.14.14.5), encoded by ACINWC323_RS00205.
- Reduced FMN + hexanesulfonate + O2 -> FMN + Water + proton + hexanal + Sulfite in the cytosol. FMN-dependent monooxygenase (hexanesulfonate), encoded by ACINWC323_RS00205.
- Reduced FMN + O2 + sulfoacetate -> FMN + glyoxylate + Water + proton + Sulfite in the cytosol. FMNH2-dependent monooxygenase (sulfoacetate), encoded by ACINWC323_RS00205.
- Reduced ferredoxin + Nicotinamide adenine dinucleotide phosphate <-> Oxidized ferredoxin + proton + Nicotinamide adenine dinucleotide phosphate - reduced in the cytosol. ferredoxin oxidoreductase (EC 1.18.1.2), encoded by ACINWC323_RS09065 or ACINWC323_RS07455.
- Hydrogen [cytosol] + 2 proton [cytosol] + Ubiquinone-8 [cytosol] -> 2 proton [periplasm] + Ubiquinol-8 [cytosol]. hydrogenase (ubiquinone-8: 2 protons), periplasmatic, no gene assigned.
- proton + Nicotinamide adenine dinucleotide - reduced + Ubiquinone-8 -> Nicotinamide adenine dinucleotide + Ubiquinol-8 in the cytosol. NADH dehydrogenase (ubiquinone-8 ) (EC 1.6.5.3), encoded by ACINWC323_RS11555.
- 4.5 proton [cytosol] + Nicotinamide adenine dinucleotide - reduced [cytosol] + Ubiquinone-8 [cytosol] -> 3.5 proton [periplasm] + Nicotinamide adenine dinucleotide [cytosol] + Ubiquinol-8 [cytosol]. NADH dehydrogenase (ubiquinone-8 & 3.5 protons), periplasmatic, no gene assigned.
- 2-Demethylmenaquinone 8 + proton + Nicotinamide adenine dinucleotide - reduced -> 2-Demethylmenaquinol 8 + Nicotinamide adenine dinucleotide in the cytosol. NADH dehydrogenase (demethylmenaquinone-8 & 0 protons) (EC 1.6.5.3), encoded by ACINWC323_RS11555.
- 5 proton + 3 Nicotinamide adenine dinucleotide - reduced + Nitrite -> 2 Water + 3 Nicotinamide adenine dinucleotide + Ammonium in the cytosol. nitrite Reductase (NADH) (EC 1.7.1.15), encoded by 903918.3.3412_49.peg or 903918.3.3413_49.peg.
- 5 proton + 3 Nicotinamide adenine dinucleotide phosphate - reduced + Nitrite -> 2 Water + 3 Nicotinamide adenine dinucleotide phosphate + Ammonium in the cytosol. Nitrite reductase (NADP) (EC 1.7.1.4), encoded by 903918.3.3412_49.peg or 903918.3.3413_49.peg.
- 4 proton [cytosol] + Menaquinol 8 [cytosol] + 0.5 O2 [cytosol] -> Water [cytosol] + 4 proton [periplasm] + Menaquinone 8 [cytosol]. Cytochrome oxidase, proton pump (Menaquinol), periplasmatic, no gene assigned.
- proton + Menaquinone 8 + Nicotinamide adenine dinucleotide - reduced -> Menaquinol 8 + Nicotinamide adenine dinucleotide in the cytosol. NADH dehydrogenase (menaquinone-8 & 0 protons) (EC 1.6.5.3), encoded by ACINWC323_RS11555.
- 2 proton [cytosol] + Menaquinol 8 [cytosol] + 0.5 O2 [cytosol] -> Water [cytosol] + 2 proton [periplasm] + Menaquinone 8 [cytosol]. cytochrome oxidase bd (menaquinol-8: 2 protons), periplasmatic, no gene assigned.
- 0.0030965 10-Formyltetrahydrofolate + 0.0030965 2-Demethylmenaquinone 8 + 0.0030965 5-Methyltetrahydrofolate + 0.0030965 acyl carrier protein + 0.025011 Peptidoglycan polymer (n subunits) + 0.0030965 Adenosylcobalamin + 0.42793 L-alanine + 0.0030965 S-Adenosyl-L-methionine + 0.2467 L-arginine + 0.20083 L-asparagine + 0.20083 L-aspartate + 40.1102 ATP + 0.0030965 calcium(2+) + 0.0030965 Chloride + 0.010648 cardiolipin (tetraoctadecanoyl, n-C18:0) + 0.010648 cardiolipin (14-methyl-hexadecanoyl, anteiso-C17) + 0.010648 cardiolipin (15-methyl-hexadecanoyl, iso-C17) + 0.0030965 Coenzyme A + 0.0030965 Co2+ + 0.025011 core oligosaccharide lipid A + 0.084104 CTP + 0.0030965 Cu2+ + 0.076147 L-cysteine + 0.018393 dATP + 0.013651 dCTP + 0.013651 dGTP + DNA replication + 0.02504 dTDP-L-rhamnose + 0.018393 dTTP + 0.0030965 Flavin adenine dinucleotide oxidized + 0.0030965 Fe2+ + 0.0030965 Fe3+ + 0.21909 L-glutamine + 0.21909 L-glutamate + 0.50987 Glycine + 0.0030965 Reduced glutathione + 0.13541 GTP + 35.5403 Water + 0.079264 L-histidine + 0.2418 L-isoleucine + 0.0030965 potassium + 0.02504 KDO(2)-lipid IV(A) with laurate + 0.37539 L-leucine + 0.28544 L-lysine + 0.1278 L-methionine + 0.0030965 magnesium + 0.0030965 Mn2+ + 0.0030965 Menaquinone 8 + 0.0030965 Nicotinamide adenine dinucleotide + 0.0030965 Nicotinamide adenine dinucleotide phosphate + 0.010648 phosphatidylethanolamine (dioctadecanoyl, n-C18:0) + 0.010648 Phosphatidylethanolamine (14-methyl-hexadecanoyl, anteiso-C17) + 0.010648 Phosphatidylethanolamine (15-methyl-hexadecanoyl, iso-C17) + 0.010648 Phosphatidylglycerol (dioctadecanoyl, n-C18:0) + 0.010648 Phosphatidylglycerol (14-methyl-hexadecanoyl, anteiso-C17) + 0.010648 Phosphatidylglycerol (15-methyl-hexadecanoyl, iso-C17) + 0.15452 L-phenylalanine + 0.0030965 Protoheme + 0.18435 L-proline + Protein biosynthesis + 0.0030965 Putrescine + 0.0030965 Pyridoxal 5-phosphate + 0.0030965 Ubiquinone-8 + 0.0030965 Riboflavin + RNA transcription + 0.17946 L-serine + 0.0030965 Siroheme + 0.0030965 sulfate + 0.0030965 Spermidine + 0.0030965 5,6,7,8-Tetrahydrofolate + 0.0030965 Thiamine diphosphate + 0.21107 L-threonine + 0.047202 L-tryptophan + 0.12068 L-tyrosine + 0.025011 Undecaprenyl diphosphate + 0.090832 UTP + 0.35223 L-valine + 0.0030965 Zinc -> 0.025011 Peptidoglycan polymer (n-1 subunits) + 40 ADP + 0.0030965 apoprotein + Produced biomass + 0.0030965 Cobinamide + 0.0030965 5,6-Dimethylbenzimidazole + 40 proton + 39.9969 hydrogenphosphate + 0.48461 Diphosphate in the cytosol. bio1, no gene assigned.

Genes: ACINWC323_RS00205, ACINWC323_RS09065, ACINWC323_RS07455, ACINWC323_RS11555, 903918.3.3412_49.peg, 903918.3.3413_49.peg